Ubiquinone and other terpenoid-quinone biosynthesis in an organism or community that the file does not name
Subsystem of bin20.fa_assembly.RAST.mdl (vicru93/Community-scale-metabolic-modelling-in-AD), a genome-scale metabolic model of an organism or community that the file does not name. It holds 10 reactions and 18 genes.
The model file names no subsystems; reactions are grouped by the subsystem or pathway that their identifiers have in BiGG, VMH, KEGG or MetaCyc, so a group may be only a fragment of its pathway.

- 2-Oxoglutarate + L-Tyrosine <-> L-Glutamate + p-hydroxyphenylpyruvate in the cytosol. L-Tyrosine:2-oxoglutarate aminotransferase (EC 2.6.1.5, 2.6.1.1, 2.6.1.57, 2.6.1.9), encoded by (bin20.fa_assembly.RAST.CDS.550 and bin20.fa_assembly.RAST.CDS.605 and bin20.fa_assembly.RAST.CDS.140 and bin20.fa_assembly.RAST.CDS.73_mRNA and bin20.fa_assembly.RAST.CDS.1030_mRNA and bin20.fa_assembly.RAST.CDS.140_mRNA and bin20.fa_assembly.RAST.CDS.2382_mRNA and bin20.fa_assembly.RAST.CDS.73 and bin20.fa_assembly.RAST.CDS.2382 and bin20.fa_assembly.RAST.CDS.1030 and bin20.fa_assembly.RAST.CDS.1742_mRNA and bin20.fa_assembly.RAST.CDS.1021 and bin20.fa_assembly.RAST.CDS.1742 and bin20.fa_assembly.RAST.CDS.550_mRNA) or (bin20.fa_assembly.RAST.CDS.571_mRNA and bin20.fa_assembly.RAST.CDS.571 and bin20.fa_assembly.RAST.CDS.84 and bin20.fa_assembly.RAST.CDS.84_mRNA). Rhea 15096; KEGG R00734; MetaNetX MNXR105000.
- 4-Hydroxybenzoate + Farnesylfarnesylgeraniol -> 3-Octaprenyl-4-hydroxybenzoate + PPi + H+ in the cytosol. all-trans-octaprenyl-diphosphate:4-hydroxybenzoate 3-octaprenyltransferase (EC 2.5.1.-, 2.5.1.39), no gene assigned. Rhea 27783, 27785; KEGG R05615; MetaNetX MNXR100566.
- H+ + 3-Octaprenyl-4-hydroxybenzoate -> CO2 + 2-Octaprenylphenol in the cytosol. 3-octaprenyl-4-hydroxybenzoate carboxy-lyase (EC 4.1.1.-), no gene assigned. Rhea 27781, 27779; KEGG R04986; MetaNetX MNXR102201.
- Chorismate -> Isochorismate in the cytosol. Chorismate hydroxymutase (EC 5.4.4.2, 5.4.99.6), no gene assigned. Rhea 18988; KEGG R01717; MetaNetX MNXR100784.
- Isochorismate + 2-Oxoglutarate + H+ -> CO2 + 2-Succinyl-5-enolpyruvyl-6-hydroxy-3-cyclohexene-1-carboxylate in the cytosol. 2-succinyl-5-enolpyruvyl-6-hydroxy-3-cyclohexene-1-carboxylate synthase (EC 2.2.1.9), no gene assigned. Rhea 25594, 25596; KEGG R08165; MetaNetX MNXR104329, MNXR115179.
- 2-Succinyl-5-enolpyruvyl-6-hydroxy-3-cyclohexene-1-carboxylate -> SHCHC + Pyruvate in the cytosol. 2-succinyl-6-hydroxy-2,4-cyclohexadiene-1-carboxylate synthase (EC 4.2.99.20), no gene assigned. Rhea 25598, 25600; KEGG R08166; MetaNetX MNXR111742, MNXR122756.
- SHCHC -> H2O + Succinylbenzoate in the cytosol. (1R,6R)-6-hydroxy-2-succinylcyclohexa-2,4-diene-1-carboxylate hydrolyase (2-succinylbenzoate-forming) (EC 4.2.1.113), no gene assigned. Rhea 10197, 10199; KEGG R04031; MetaNetX MNXR108605.
- Succinylbenzoate + ATP + CoA -> PPi + AMP + H+ + Succinylbenzoyl-CoA in the cytosol. O-Succinylbenzoate:CoA ligase (AMP-forming) (EC 6.2.1.26), no gene assigned. Rhea 17012, 17010; KEGG R04030; MetaNetX MNXR142014, MNXR104612.
- Succinylbenzoyl-CoA -> CoA + 1-4-Dihydroxy-2-naphthoate in the cytosol. O-Succinylbenzoyl-CoA 1,4-dihydroxy-2-naphthoate-lyase (EC 4.1.3.36), no gene assigned. Rhea 15528; KEGG R04150; MetaNetX MNXR142018, MNXR102012.
- S-Adenosyl-L-methionine + 2-Octaprenyl-6-hydroxyphenol -> S-Adenosyl-homocysteine + H+ + 2-Octaprenyl-6-methoxyphenol in the cytosol. S-adenosyl-L-methionine:3-(all-trans-octaprenyl)benzene-1,2-diol 2-O-methyltransferase (EC 2.1.1.222), no gene assigned. Rhea 27771, 27773; KEGG R04988; MetaNetX MNXR102170.